Pathway: beta-Lactam resistance - Rickettsia rickettsii Hlp#2
KEGG pathway rrp01501
Organism: Rickettsia rickettsii Hlp#2 (Prokaryotes > Bacteria > Alphaproteobacteria > Rickettsia)
Projected from a reference pathway through KEGG orthologs, so not all of it need apply to this organism.
Class: Human Diseases > Drug resistance: antimicrobial

The beta-lactam antibiotics are the most widely used group of antibiotics, which exert their effect by interfering with the structural crosslinking of peptidoglycans in bacterial cell walls. Over the past decades, a rapid increase in the number of beta-lactam-resistant clinical isolates is observed. Bacterial resistance to beta-lactam antibiotics can be achieved by any of the following strategies: producing inactivating enzymes called beta-lactamases, altering the beta-lactam targets of penicillin-binding proteins (PBPs), reducing transport of beta-lactams into the periplasmic space via changes in porins, and using the mechanisms for exclusion of beta-lactams by way of efflux pumps. Resistance may result from intrinsic properties of organisms, through gene mutations, and through plasmid- and transposon-specified genes.

Interactions and regulation (reference wiring, genes placed by orthology):
  Key: -> activation, -| inhibition, => induced expression, =| repressed expression, --- binding, -+- dissociation, ..> indirect effect, -/- lost interaction, ... state change.
  beta-Lactam antibiotics -| RPK_06785 [mrcA]; RPK_04700 [mrdA]; RPK_04710 [ftsI]; RPK_01700 [tolC]

Genes:
  RPK_04710: penicillin-binding protein [K03587; EC 3.4.16.4]
  RPK_06785: multimodular transpeptidase-transglycosylase PBP 1A [K05366; EC 2.4.99.28, 3.4.16.4]
  RPK_04700: penicillin-binding protein [K05515; EC 3.4.16.4]
  RPK_01700: outer membrane protein tolC precursor [K12340]
